MetaCyc:glutamate-glutamine shuttle in an organism or community that the file does not name
Subsystem of Model Exported from COBRA Toolbox (emilpaulitz/PCM), a genome-scale metabolic model of an organism or community that the file does not name. It holds 4 reactions and 4 genes.

reaction | equation | compartment | EC | gene rule | PMID
GlnS_h: Gln synthetase | Adenosine 5-triphosphate + Glutamate + Ammonia + 1.55063 prot_G01458 => Adenosine 5-diphosphate + Orthophosphate + Glutamine + H+, proton | chloroplast | 6.3.1.2 | ATws_4_5G35650 | -
R00021_EXP_1: L-glutamate:ferredoxin oxidoreductase (transaminating) | alpha-Ketoglutarate, 2-Oxoglutarate + Glutamine + 2 H+, proton + 2 Reduced ferredoxin + 0.30047 prot_G00581 => 2 Glutamate + 2 Oxidized ferredoxin | chloroplast | 1.4.7.1 | ATws_4_2G39800 | -
R00021_EXP_2: L-glutamate:ferredoxin oxidoreductase (transaminating) | alpha-Ketoglutarate, 2-Oxoglutarate + Glutamine + 2 H+, proton + 2 Reduced ferredoxin + 0.298901 prot_G01234 => 2 Glutamate + 2 Oxidized ferredoxin | chloroplast | 1.4.7.1 | ATws_4_5G13010 | -
R00021_EXP_3: L-glutamate:ferredoxin oxidoreductase (transaminating) | alpha-Ketoglutarate, 2-Oxoglutarate + Glutamine + 2 H+, proton + 2 Reduced ferredoxin + 0.409499 prot_G01415 => 2 Glutamate + 2 Oxidized ferredoxin | chloroplast | 1.4.7.1 | ATws_4_5G52030 | -